SRR9222208.asm1 (Gibbons-Lab/2021_microbiome_course_data): Fatty Acid Metabolism
Organism: an organism or community that the file does not name
53 reactions and 5 genes.
The model file names no subsystems; reactions are grouped by the subsystem or pathway that their identifiers have in BiGG, VMH, KEGG or MetaCyc, so a group may be only a fragment of its pathway.

1. Acyl CoA dehydrogenase  acyl CoA dehydrogenase  oleicyl CoA   C181d9 (ACOAD26f)
   FAD + Octadecenoyl-CoA (n-C18:1CoA) ⇌ FADH2 + Trans cis octadeca 2 9 dienoyl CoA  (cytosol)

2. 3 hydroxyacyl CoA dehydratase  3 hydroxy  9Z  octadecenyl CoA (ECOAH29)
   S 3 hydroxy 9Z octadecenyl CoA ⇌ H2O + Trans cis octadeca 2 9 dienoyl CoA  (cytosol)

3. 3 hydroxyacyl CoA dehydratase  3 hydroxy  7Z  tetradecenyl CoA (ECOAH27)
   S 3 hydroxy 7Z tetradecenyl CoA ⇌ H2O + Trans cis tetradeca 2 7 dienoyl CoA  (cytosol)

4. Acyl CoA dehydrogenase  cis tetradec 7 enoyl CoA (ACOAD24f)
   FAD + Tetradecenoyl-CoA (n-C14:1CoA) ⇌ FADH2 + Trans cis tetradeca 2 7 dienoyl CoA  (cytosol)

5. 3 hydroxyacyl CoA dehydratase  3 hydroxy  5Z  dodedecenyl CoA (ECOAH28)
   S 3 hydroxy 5Z dodedecenyl CoA ⇌ Trans cis dodedeca 2 5 dienoyl CoA + H2O  (cytosol)

6. Acyl CoA dehydrogenase  cis dodedec 5 enoyl CoA  C121d5 (ACOAD25f)
   Cis dodedec 5 enoyl CoA + FAD + H+ ⇌ Trans cis dodedeca 2 5 dienoyl CoA + FADH2  (cytosol)

7. 3 hydroxyacyl CoA dehydratase  3 hydroxy  7Z  hexadecenyl CoA (ECOAH30)
   S 3 hydroxy 7Z hexadecenyl CoA ⇌ H2O + Trans cis hexadeca 2 7 dienoyl CoA  (cytosol)

8. Acyl CoA dehydrogenase  cis hexadec 7 enoyl CoA (ACOAD27f)
   FAD + Cis hexadec 7 enoyl CoA ⇌ FADH2 + Trans cis hexadeca 2 7 dienoyl CoA  (cytosol)

9. 3 hydroxyacyl CoA dehydratase  3 hydroxy  5Z  tetradecenyl CoA (ECOAH31)
   3-hydroxy-(5Z)-dodecenoyl-CoA ⇌ H2O + Trans cis tetradeca 2 5 dienoyl CoA  (cytosol)

10. Acyl CoA dehydrogenase  cis tetradec 5 enoyl CoA (ACOAD28f)
   FAD + Cis tetradec 5 enoyl CoATetradecenoyl CoA n C141d5CoA ⇌ FADH2 + Trans cis tetradeca 2 5 dienoyl CoA  (cytosol)

11. 3 hydroxyacyl CoA dehydratase  3 hydroxy  6Z  dodedecenyl CoA (ECOAH37)
   S 3 hydroxy 6Z dodedecenyl CoA ⇌ Trans cis dodedec 2 6 dienoyl CoA + H2O  (cytosol)

12. 3 hydroxyacyl CoA dehydratase  3 hydroxy  4Z  decenyl CoA (ECOAH38)
   3 Hydroxy 4Z decenoyl CoA ⇌ 2 trans 4 cis decadienoyl CoA + H2O  (cytosol)

13. Acyl CoA dehydrogenase  4 cis decenoyl CoA (ACOAD34f)
   4 cis decenoyl CoA + FAD + 2 H+ ⇌ 2 trans 4 cis decadienoyl CoA + FADH2  (cytosol)

14. Fatty acid  CoA ligase  tetradecenoate (FACOAL141), EC 6.2.1.3
   ATP + CoA + Tetradecenoate (n-C14:1) → AMP + Diphosphate + Tetradecenoyl-CoA (n-C14:1CoA)  (cytosol)
   Genes: k141_454_37

15. 3 hydroxyacyl CoA dehydrogenase  3 oxo  7Z  tetradecenyl CoA (HACD22i)
   S 3 hydroxy 7Z tetradecenyl CoA + NAD+ → 3 oxo 7Z tetradecenyl CoA + H+ + NADH  (cytosol)
   Genes: k141_1438_56

16. Acetyl CoA C acyltransferase  cis dodedec 5 enoyl CoA  C121d5 (KAT22)
   3 oxo 7Z tetradecenyl CoA + CoA → Acetyl-CoA + Cis dodedec 5 enoyl CoA  (cytosol)
   Genes: k141_206_10

17. Fatty acid synthase  n C80   lumped reaction (FAS80_L), EC 2.3.1.85
   Acetyl-CoA + 8 H+ + 3 Malonyl CoA + 6 NADPH → 3 CO2 + 4 CoA + 2 H2O + 6 NADP+ + Octanoate (n-C8:0)  (cytosol)
   Genes: k141_1438_48

18. Fatty acid synthase  n C100 (FAS100), EC 2.3.1.85
   3 H+ + Malonyl CoA + 2 NADPH + Octanoate (n-C8:0) → CO2 + CoA + Decanoate (n-C10:0) + H2O + 2 NADP+  (cytosol)
   Genes: k141_1438_48

19. Fatty acid synthase  n C120 (FAS120), EC 2.3.1.85
   Decanoate (n-C10:0) + 3 H+ + Malonyl CoA + 2 NADPH → CO2 + CoA + Dodecanoate (n-C12:0) + H2O + 2 NADP+  (cytosol)
   Genes: k141_1438_48

20. Fatty acid synthase  n C140 (FAS140), EC 2.3.1.85
   Dodecanoate (n-C12:0) + 3 H+ + Malonyl CoA + 2 NADPH → CO2 + CoA + H2O + 2 NADP+ + Tetradecanoate (n-C14:0)  (cytosol)
   Genes: k141_1216_131 or k141_1438_48

21. Fatty acid oxidation (tetradecanoate) (FAO1)
   ATP + 7 CoA + 6 FAD + 6 H2O + 6 NAD+ + Tetradecanoate (n-C14:0) → 7 Acetyl-CoA + AMP + 6 FADH2 + 6 H+ + 6 NADH + Diphosphate  (cytosol)
   Genes: k141_206_10

22. Fatty acid synthase  n C160 (FAS160), EC 2.3.1.85
   3 H+ + Malonyl CoA + 2 NADPH + Tetradecanoate (n-C14:0) → CO2 + CoA + H2O + Hexadecanoate (n-C16:0) + 2 NADP+  (cytosol)
   Genes: k141_1438_48

23. Fatty acid oxidation (n-C16:0) (FAO2)
   ATP + 8 CoA + 7 FAD + 7 H2O + Hexadecanoate (n-C16:0) + 7 NAD+ → 8 Acetyl-CoA + AMP + 7 FADH2 + 7 H+ + 7 NADH + Diphosphate  (cytosol)
   Genes: k141_206_10

24. Fatty acid synthase  n C180 (FAS180), EC 2.3.1.85
   3 H+ + Hexadecanoate (n-C16:0) + Malonyl CoA + 2 NADPH → CO2 + CoA + H2O + 2 NADP+ + Octadecanoate (n-C18:0)  (cytosol)
   Genes: k141_1438_48

25. Fatty acid oxidation (octadecanoate) (FAO3)
   ATP + 9 CoA + 8 FAD + 8 H2O + 8 NAD+ + Octadecanoate (n-C18:0) → 9 Acetyl-CoA + AMP + 8 FADH2 + 8 H+ + 8 NADH + Diphosphate  (cytosol)
   Genes: k141_206_10

26. Fatty acid synthase  n C181 (FAS181)
   4 H+ + Hexadecanoate (n-C16:0) + Malonyl CoA + 3 NADPH + O2 → CO2 + CoA + 3 H2O + 3 NADP+ + Octadecenoate (n-C18:1)  (cytosol)
   Genes: k141_1438_48

27. FAO10
   ATP + 9 CoA + 7 FAD + 8 H2O + 8 NAD+ + Octadecenoate (n-C18:1) → 9 Acetyl-CoA + AMP + 7 FADH2 + 8 H+ + 8 NADH + Diphosphate  (cytosol)
   Genes: k141_206_10

28. Fatty acid synthase  n C161 (FAS161)
   4 H+ + Malonyl CoA + 3 NADPH + O2 + Tetradecanoate (n-C14:0) → CO2 + CoA + 3 H2O + Hexadecenoate (n-C16:1) + 3 NADP+  (cytosol)
   Genes: k141_1438_48

29. FAO11
   ATP + 8 CoA + 6 FAD + 7 H2O + Hexadecenoate (n-C16:1) + 7 NAD+ → 8 Acetyl-CoA + AMP + 6 FADH2 + 7 H+ + 7 NADH + Diphosphate  (cytosol)
   Genes: k141_206_10

30. Long-Chain-Fatty-Acid Coenzyme A Ligase (HMR_0188)
   ATP + CoA + Dodecanoate (n-C12:0) → AMP + Dodecanoyl-CoA (n-C12:0CoA) + Diphosphate  (cytosol)
   Genes: k141_454_37

31. 3 hydroxyacyl CoA dehydrogenase  3 oxo  5Z  dodedecenyl CoA (HACD23i)
   S 3 hydroxy 5Z dodedecenyl CoA + NAD+ → 3 oxo 5Z dodedecenyl CoA + H+ + NADH  (cytosol)
   Genes: k141_1438_56

32. Acetyl CoA C acyltransferase  cis dec 3 enoyl CoA  C101d3 (KAT23)
   3 oxo 5Z dodedecenyl CoA + CoA → Acetyl-CoA + 1-decanoyl-CoA  (cytosol)
   Genes: k141_206_10

33. Decenyl coa cis trans isomerization  cis dec 3 enoyl CoA (23CTI1)
   1-decanoyl-CoA → Trans-Dec-2-enoyl-CoA + H+  (cytosol)

34. 3 hydroxyacyl CoA dehydrogenase  3 oxo  9Z  octadecenyl CoA (HACD24i)
   S 3 hydroxy 9Z octadecenyl CoA + NAD+ → 3 oxo 9Z octadecenyl CoA + H+ + NADH  (cytosol)
   Genes: k141_1438_56

35. Acetyl CoA C acyltransferase  cis hexadec 7 enoyl CoA (KAT24)
   3 oxo 9Z octadecenyl CoA + CoA → Acetyl-CoA + Cis hexadec 7 enoyl CoA  (cytosol)
   Genes: k141_206_10

36. 3 hydroxyacyl CoA dehydrogenase  3 oxo  7Z  hexadecenyl CoA (HACD25i)
   S 3 hydroxy 7Z hexadecenyl CoA + NAD+ → 3 oxo 7Z hexadecenyl CoA + H+ + NADH  (cytosol)
   Genes: k141_1438_56

37. Acetyl CoA C acyltransferase  cis tetradec 5 enoyl CoA (KAT25)
   3 oxo 7Z hexadecenyl CoA + CoA → Acetyl-CoA + Cis tetradec 5 enoyl CoATetradecenoyl CoA n C141d5CoA  (cytosol)
   Genes: k141_206_10

38. 3 hydroxyacyl CoA dehydrogenase  3 oxo  5Z  tetradecenyl CoA (HACD26i)
   3-hydroxy-(5Z)-dodecenoyl-CoA + NAD+ → 3 oxo 5Z tetradecenyl CoA + H+ + NADH  (cytosol)
   Genes: k141_1438_56

39. Acetyl CoA C acyltransferase  cis dodedec 3 enoyl CoA  C121d3 (KAT26)
   3 oxo 5Z tetradecenyl CoA + CoA → Acetyl-CoA + Cis dodedec 3 enoyl CoAdodedecenoyl CoA n C121d3CoA  (cytosol)
   Genes: k141_206_10

40. Dodecenyl coa cis trans isomerization  cis dodec 3 enoyl CoA (23CTI2)
   Cis dodedec 3 enoyl CoAdodedecenoyl CoA n C121d3CoA → Trans-Dodec-2-enoyl-CoA  (cytosol)

41. 3 hydroxyacyl CoA dehydrogenase  3 oxo  6Z  dodedecenyl CoA (HACD32i)
   S 3 hydroxy 6Z dodedecenyl CoA + NAD+ → 3 oxo 6Z dodedecenyl CoA + H+ + NADH  (cytosol)
   Genes: k141_1438_56

42. Acetyl CoA C acyltransferase  4 cis decenoyl CoA (KAT32)
   3 oxo 6Z dodedecenyl CoA + CoA → Acetyl-CoA + 4 cis decenoyl CoA  (cytosol)
   Genes: k141_206_10

43. 3 hydroxyacyl CoA dehydrogenase  3 oxo  4Z  decenyl CoA (HACD33i)
   3 Hydroxy 4Z decenoyl CoA + NAD+ → 3 oxo 4Z decenoyl CoA + H+ + NADH  (cytosol)
   Genes: k141_1438_56

44. Acetyl CoA C acyltransferase  3 oxononaryl CoA (KAT11)
   3 Oxononanoyl CoA + CoA → Acetyl-CoA + Heptanoyl-COA  (cytosol)
   Genes: k141_206_10

45. Acyl CoA dehydrogenase  heptanoyl CoA (ACOAD10f)
   FAD + Heptanoyl-COA + 2 H+ ⇌ FADH2 + Hep 2 enoyl CoA  (cytosol)

46. 3 hydroxyacyl CoA dehydratase  3 hydroxyheptanoyl CoA (ECOAH14)
   H2O + Hep 2 enoyl CoA ⇌ 3 Hydroxyheptanoyl CoA  (cytosol)

47. 3 hydroxyacyl CoA dehydrogenase   3 oxoheptaryl CoA (HACD10i)
   3 Hydroxyheptanoyl CoA + NAD+ → 3 oxoheptanoyl CoA + H+ + NADH  (cytosol)
   Genes: k141_1438_56

48. Acetyl CoA C acyltransferase  3 oxoheptaryl CoA (KAT10)
   3 oxoheptanoyl CoA + CoA → Acetyl-CoA + Pentanoyl-CoA  (cytosol)
   Genes: k141_206_10

49. Acetyl CoA C acyltransferase  3 oxo 6 acetylthiohexanoyl CoA (KAT19)
   3 Oxo 6 acetylthiohexanoyl CoA + CoA → 4 Acetylthiobutanoyl CoA + Acetyl-CoA  (cytosol)
   Genes: k141_206_10

50. Acyl CoA dehydrogenase  4 acetylthiobutanoyl CoA (ACOAD21f)
   4 Acetylthiobutanoyl CoA + FAD + 2 H+ ⇌ 4 acetylthiobut 2 enoyl CoA + FADH2  (cytosol)

51. 3 hydroxyacyl CoA dehydratase  3 hydroxy 4 acetylthiobutanoyl CoA (ECOAH24)
   4 acetylthiobut 2 enoyl CoA + H2O ⇌ 3 Hydroxy 4 acetylthiobutanyl CoA  (cytosol)

52. Acetyl CoA C acyltransferase  cis cis dodedec 3 6 dienoyl CoA (KAT31)
   3 oxo 5Z 8Z tetradec dienyl CoA + CoA → Acetyl-CoA + Cis cis dodedec 3 6 dienoyl CoA  (cytosol)
   Genes: k141_206_10

53. Cis trans isomerization  cis trans isomerization  3Z 6Z dodec dienoyl CoA (23CTI3)
   Cis cis dodedec 3 6 dienoyl CoA → Trans cis dodedec 2 6 dienoyl CoA  (cytosol)